AGORA2 Streptococcus agalactiae GB00933: genome-scale metabolic model of Streptococcus agalactiae GB00933 (version 2.01)
AGORA2 reconstructs the metabolism of human-associated microbes: drafts from KBase/ModelSEED refined with the DEMETER pipeline (Heinken et al. 2023, PMID 36658342).

The model has 2196 reactions, 1977 metabolites and 902 genes. Metabolites by compartment: cytosol 1515, extracellular space 462.

Subsystems (reactions, genes):
- Exchange/demand reaction: 476, 122
- Transport, extracellular: 467, 135
- Drug metabolism: 174, 3
- Glycerophospholipid metabolism: 134, 44
- Fatty acid synthesis: 120, 9
- Nucleotide interconversion: 70, 49
- Cell wall biosynthesis: 61, 36
- Glycolysis/gluconeogenesis: 32, 48
- Folate metabolism: 29, 28
- Xenobiotics metabolism: 26, 21
- Methionine and cysteine metabolism: 24, 28
- Pyruvate metabolism: 22, 36
- Pyrimidine synthesis: 22, 19
- Arginine and proline metabolism: 19, 25
- Pentose phosphate pathway: 19, 29
- Starch and sucrose metabolism: 19, 13
- Ubiquinone and other terpenoid-quinone biosynthesis: 18, 3
- Aminosugar metabolism: 18, 26
- Peptide metabolism: 18, 3
- Pentose and glucuronate interconversions: 17, 22
- Fructose and mannose metabolism: 17, 28
- Glycine, serine, alanine, and threonine metabolism: 17, 18
- Flavonoid, isoflavonoid, and polyphenol metabolism: 16, 12
- Purine catabolism: 14, 16
- Reactions with no subsystem: 14, 17
- NAD metabolism: 14, 17
- Vitamin B2 metabolism: 13, 15
- Pyrimidine catabolism: 12, 13
- Valine, leucine, and isoleucine metabolism: 12, 6
- Histidine metabolism: 12, 4
- Fatty acid oxidation: 11, 11
- Purine synthesis: 11, 11
- Phenylalanine metabolism: 11, 16
- CoA synthesis: 10, 11
- Propanoate metabolism: 10, 18
- Vitamin B12 metabolism: 10, 0
- Thiamine metabolism: 10, 17
- Terpenoid backbone biosynthesis: 9, 7
- Alanine and aspartate metabolism: 8, 8
- Galactose metabolism: 8, 14
- Miscellaneous: 8, 11
- Vitamin B6 metabolism: 7, 7
- Heme synthesis: 7, 1
- Squalene and cholesterol synthesis: 7, 14
- Tryptophan metabolism: 6, 6
- Lysine metabolism: 6, 5
- Glutamate metabolism: 6, 6
- Inositol phosphate metabolism: 6, 5
- Plant polysaccharide degradation: 5, 4
- Beta-alanine metabolism: 5, 10
- Butanoate metabolism: 5, 10
- Sulfur metabolism: 5, 9
- Glutathione metabolism: 5, 7
- Glyoxylate and dicarboxylate metabolism: 5, 6
- Urea cycle: 5, 5
- Nucleotide salvage pathway: 4, 8
- Nucleotide sugar metabolism: 4, 9
- Bile acid metabolism: 4, 7
- Tetrahydrobiopterin metabolism: 4, 4
- Cholesterol metabolism: 4, 3
- O-glycan degradation: 4, 1
- Vitamin A metabolism: 4, 6
- Tyrosine metabolism: 3, 8
- Geraniol degradation: 3, 5
- Fatty acid biosynthesis: 3, 1
- Benzoate degradation: 2, 3
- Zeatin biosynthesis: 2, 2
- Toluene degradation: 2, 2
- N-glycan degradation: 2, 1
- Ascorbate and aldarate metabolism: 2, 4
- Biotin metabolism: 2, 5
- Atrazine degradation: 2, 4
- C5-branched dibasic acid metabolism: 2, 4
- tRNA Charging: 2, 1
- Bile acid synthesis: 2, 4
- Lipopolysaccharide biosynthesis: 2, 3
- Histone phosphorylation: 2, 4
- Limonene and pinene degradation: 2, 2
- Unassigned: 2, 6
- Selenoamino acid metabolism: 2, 4
- ROS detoxification: 2, 2
- Taurine and hypotaurine metabolism: 2, 4
- Others: 2, 5
- Carbon fixation pathways in prokaryotes: 1, 1
- Aminobenzoate degradation: 1, 1
- Steroid metabolism: 1, 1
- Sphingolipid metabolism: 1, 2
- Biosynthesis of siderophore group nonribosomal peptides: 1, 3
- Primary amine metabolism: 1, 4
- Citric acid cycle: 1, 2
- Cyanoamino acid metabolism: 1, 3
- Oxidative phosphorylation: 1, 2
- Lipoate metabolism: 1, 2
- CoA catabolism: 1, 1